EMBL GEMs Rikenella microfusus DSM 15922: Glycine, serine, alanine, and threonine metabolism
Organism: Rikenella microfusus DSM 15922
3 reactions and 3 genes.
The model file names no subsystems; reactions are grouped by the subsystem or pathway that their identifiers have in BiGG, VMH, KEGG or MetaCyc, so a group may be only a fragment of its pathway.

- L-2-Amino-3-oxobutanoate + CoA → Acetyl-CoA + Glycine in the cytosol. Glycine C acetyltransferase  irreversible (EC 2.3.1.37), encoded by kbl [WP_027290979_1].
- L-Allo-threonine → Acetaldehyde + Glycine in the cytosol. L-allo-Threonine Aldolase (EC 4.1.2.5), encoded by glyA [WP_027290233_1].
- L-Threonine → Acetaldehyde + Glycine in the cytosol. Threonine aldolase (EC 4.1.2.5), encoded by glyA [WP_027290233_1] or RIKMI_RS0107565 [WP_027291113_1].

Genes: kbl, glyA, RIKMI_RS0107565